One subsystem of GCA_000024945.1 (dienerlab/2026_strain_course), a genome-scale metabolic model of an organism or community that the file does not name: 9 reactions and 1 gene.

1. 4-hydroxybenzaldehyde:NAD+ oxidoreductase, EC 1.2.1.28
   H2O + NAD + p-Hydroxybenzaldehyde <-> 2 H+ + NADH + 4-Hydroxybenzoate  (cytosol)

2. 4-Hydroxybenzaldehyde:NADP+ oxidoreductase, EC 1.2.1.96
   H2O + NADP + p-Hydroxybenzaldehyde <-> 2 H+ + NADPH + 4-Hydroxybenzoate  (cytosol)
   Genes: CP001820_1_1384

3. Benzaldehyde:NAD+ oxidoreductase, EC 1.2.1.29
   H2O + NAD + Benzaldehyde <-> 2 H+ + NADH + Benzoate  (cytosol)
   Genes: CP001820_1_1384

4. p-Methylbenzaldehyde:NADP+ oxidoreductase, EC 1.2.1.28
   H2O + NADP + p-Tolualdehyde <-> 2 H+ + NADPH + Toluate  (cytosol)

5. Benzaldehyde dehydrogenase, EC 1.2.1.28
   H2O + NAD + p-Tolualdehyde <-> 2 H+ + NADH + Toluate  (cytosol)

6. rxn03934, EC 1.2.1.28
   H2O + NADP + o-Tolualdehyde <-> 2 H+ + NADPH + o-Toluate  (cytosol)

7. rxn03935, EC 1.2.1.28
   H2O + NADP + m-Tolualdehyde <-> 2 H+ + NADPH + m-toluate  (cytosol)

8. Benzaldehyde dehydrogenase, EC 1.2.1.28
   H2O + NAD + m-Tolualdehyde <-> 2 H+ + NADH + m-toluate  (cytosol)

9. 3-hydroxybenzaldehyde:NAD+ oxidoreductase, EC 1.2.1.28
   H2O + NAD + 3-Hydroxybenzaldehyde <-> 2 H+ + NADH + 3-Hydroxybenzoate  (cytosol)

Subsystem: mandelate degradation I